# Metabolic pathways - Halomonas sp. FeN2 (part 7 of 9)
KEGG pathway hafn01100
Organism: Halomonas sp. FeN2 (Prokaryotes > Bacteria > other Gammaproteobacteria > Halomonas)
Derived from the reference map by orthology, which does not show that the pathway is active here.
Only part of this genome's gene assignments is listed here.

Further reactions:
- Acetaldehyde <=> Acetate. Acetaldehyde + NAD+ + H2O <=> Acetate + NADH + H+ (R00710, EC 1.2.1.3). Catalysed by aldehyde dehydrogenase (NAD+): KF947_08405, KF947_11150.
- Methylglyoxal <=> Pyruvate. Methylglyoxal + NAD+ + H2O <=> Pyruvate + NADH + H+ (R00203, EC 1.2.1.22). Catalysed by lactaldehyde dehydrogenase / glycolaldehyde dehydrogenase: aldA.
- Acetyl phosphate <=> Acetate. Acetyl phosphate + H2O <=> Acetate + Orthophosphate (R00317, EC 3.6.1.7). Catalysed by acylphosphatase: KF947_00945.
- Pyruvate <=> Acetyl-CoA. Pyruvate + CoA + NAD+ <=> Acetyl-CoA + CO2 + NADH + H+ (R00209, EC 1.2.1.104). Catalysed by pyruvate dehydrogenase E1 component: aceE (KF947_06380); dihydrolipoyl dehydrogenase: lpdA; pyruvate dehydrogenase E2 component (dihydrolipoyllysine-residue acetyltransferase): aceF (KF947_06375).
- Pyruvate <=> (R)-Lactate. (R)-Lactate + NAD+ <=> Pyruvate + NADH + H+ (R00704, EC 1.1.1.28). Catalysed by D-lactate dehydrogenase: KF947_10345.
- Pyruvate <=> L-Cysteine. L-Cysteine + H2O <=> Hydrogen sulfide + Pyruvate + Ammonia (R00782, EC 4.4.1.13). Catalysed by cysteine-S-conjugate beta-lyase: KF947_13545.
- L-Cystine <=> Thiocysteine. L-Cystine + H2O <=> Pyruvate + Ammonia + Thiocysteine (R02408, EC 4.4.1.13). Catalysed by cysteine-S-conjugate beta-lyase: KF947_13545.
- L-Cysteate <=> 3-Sulfopyruvate. L-Cysteate + 2-Oxoglutarate <=> 3-Sulfopyruvate + L-Glutamate (R02433, EC 2.6.1.1). Catalysed by aspartate aminotransferase: KF947_21680.
- D-Alanine <=> D-Alanyl-D-alanine. ATP + 2 D-Alanine <=> ADP + Orthophosphate + D-Alanyl-D-alanine (R01150, EC 6.3.2.4). Catalysed by D-alanine-D-alanine ligase: KF947_20110.
- Pyruvate <=> Mercaptopyruvate. Mercaptopyruvate + Thioredoxin <=> Hydrogen sulfide + Pyruvate + Thioredoxin disulfide (R03105, EC 2.8.1.2). Catalysed by thiosulfate/3-mercaptopyruvate sulfurtransferase: KF947_05635, KF947_17160, KF947_19685.
- L-Cysteine <=> D-Cysteine (R00903, EC 5.1.1.10). Catalysed by amino-acid racemase: KF947_17485.
- 3-Sulfinylpyruvate <=> 3-Sulfino-L-alanine. 3-Sulfino-L-alanine + 2-Oxoglutarate <=> 3-Sulfinylpyruvate + L-Glutamate (R02619, EC 2.6.1.1). Catalysed by aspartate aminotransferase: KF947_21680.
- L-Cysteine + [Enzyme]-cysteine <=> [Enzyme]-S-sulfanylcysteine. [Enzyme]-cysteine + L-Cysteine <=> [Enzyme]-S-sulfanylcysteine + L-Alanine (R07460, EC 2.8.1.7). Catalysed by cysteine desulfurase: KF947_14935.
- Taurine <=> Sulfoacetaldehyde. Taurine + 2-Oxoglutarate <=> Sulfoacetaldehyde + L-Glutamate (R01684, EC 2.6.1.55). Catalysed by taurine---2-oxoglutarate transaminase: KF947_08375.
- Sulfoacetaldehyde <=> 2-Hydroxyethanesulfonate. Sulfoacetaldehyde + NADPH + H+ <=> 2-Hydroxyethanesulfonate + NADP+ (R02600, EC 1.1.1.313). Catalysed by sulfoacetaldehyde reductase: KF947_08380.
- Mercaptopyruvate <=> L-Cysteine. L-Cysteine + 2-Oxoglutarate <=> Mercaptopyruvate + Glutamate (R00896, EC 2.6.1.1). Catalysed by aspartate aminotransferase: KF947_21680.
- Phosphoenolpyruvate <=> Pyruvate. Nucleoside triphosphate + Pyruvate <=> NDP + Phosphoenolpyruvate (R02320, EC 2.7.1.40). Catalysed by pyruvate kinase: pyk.
- Oxaloacetate <=> L-Aspartate. L-Aspartate + H2O + Oxygen <=> Oxaloacetate + Ammonia + Hydrogen peroxide (R00357, EC 1.4.3.16). Catalysed by L-aspartate oxidase: nadB.
- Oxaloacetate <=> Pyruvate. Oxaloacetate + 2 Sodium cation <=> Pyruvate + CO2 + 2 Sodium cation (R12212, EC 7.2.4.2). Catalysed by oxaloacetate decarboxylase (Na+ extruding) subunit alpha: oadA (KF947_15355); carboxybiotin decarboxylase: KF947_15360.
- L-Threonine O-3-phosphate <=> D-1-Aminopropan-2-ol O-phosphate. L-Threonine O-3-phosphate <=> D-1-Aminopropan-2-ol O-phosphate + CO2 (R06530, EC 4.1.1.81). Catalysed by threonine-phosphate decarboxylase: KF947_02400.
- Glyoxylate <=> Glycolate. Glycolate + NAD+ <=> Glyoxylate + NADH + H+ (R00717, EC 1.1.1.29). Catalysed by glycerate dehydrogenase: KF947_00940.
- 2-Oxoglutarate <=> Succinyl-CoA. 2-Oxoglutarate + CoA + NAD+ <=> Succinyl-CoA + CO2 + NADH + H+ (R08549, EC 1.2.1.105). Catalysed by 2-oxoglutarate dehydrogenase E1 component: KF947_18010; dihydrolipoyl dehydrogenase: lpdA; 2-oxoglutarate dehydrogenase E2 component (dihydrolipoamide succinyltransferase): odhB.
- D-Glutamate <=> D-Glutamine. D-Glutamine + H2O <=> D-Glutamate + Ammonia (R01579, EC 3.5.1.2). Catalysed by glutaminase: KF947_02040.
- L-Glutamine <=> D-Glutamine (R00579, EC 5.1.1.10). Catalysed by amino-acid racemase: KF947_17485.
- Succinate semialdehyde <=> 2,4-Dihydroxyhept-2-enedioate. Succinate semialdehyde + Pyruvate <=> 2,4-Dihydroxyhept-2-enedioate (R01647, EC 4.1.2.52). Catalysed by 4-hydroxy-2-oxoheptanedioate aldolase: hpaI (KF947_09170), KF947_16765.
- 2-Methylpropanoyl-CoA <=> 2-Methylprop-2-enoyl-CoA. 2-Methylpropanoyl-CoA + Acceptor <=> 2-Methylprop-2-enoyl-CoA + Reduced acceptor (R02661, EC 1.3.8.7). Catalysed by acyl-CoA dehydrogenase: KF947_19015.
- 2-Methylprop-2-enoyl-CoA <=> (S)-3-Hydroxyisobutyryl-CoA. 2-Methylprop-2-enoyl-CoA + H2O <=> (S)-3-Hydroxyisobutyryl-CoA (R04224, EC 4.2.1.17). Catalysed by 3-hydroxyacyl-CoA dehydrogenase / enoyl-CoA hydratase / 3-hydroxybutyryl-CoA epimerase / enoyl-CoA isomerase: fadB.
- (S)-3-Hydroxyisobutyrate <=> (S)-Methylmalonate semialdehyde. (S)-3-Hydroxyisobutyrate + NAD+ <=> (S)-Methylmalonate semialdehyde + NADH + H+ (R05066, EC 1.1.1.31). Catalysed by 3-hydroxyisobutyrate dehydrogenase: KF947_11155, mmsB (KF947_20640).
- (S)-Methylmalonate semialdehyde <=> Propanoyl-CoA. (S)-Methylmalonate semialdehyde + CoA + NAD+ <=> Propanoyl-CoA + CO2 + NADH + H+ (R00935, EC 1.2.1.27). Catalysed by malonate-semialdehyde dehydrogenase (acetylating) / methylmalonate-semialdehyde dehydrogenase: KF947_04575, KF947_04890, KF947_08100, KF947_08640.
- (S)-Methylmalonate semialdehyde <=> Methylmalonate. (S)-Methylmalonate semialdehyde + NAD+ + H2O <=> Methylmalonate + NADH + H+ (R03869, EC 1.2.1.3). Catalysed by aldehyde dehydrogenase (NAD+): KF947_08405, KF947_11150.
- (S)-Methylmalonate semialdehyde <=> L-3-Aminoisobutanoate. L-Alanine + (S)-Methylmalonate semialdehyde <=> Pyruvate + L-3-Aminoisobutanoate (R04187, EC 2.6.1.18). Catalysed by beta-alanine--pyruvate transaminase: KF947_08105.
- (S)-Methylmalonate semialdehyde <=> L-3-Aminoisobutanoate. L-3-Aminoisobutanoate + 2-Oxoglutarate <=> (S)-Methylmalonate semialdehyde + L-Glutamate (R04188, EC 2.6.1.22). Catalysed by 4-aminobutyrate aminotransferase / (S)-3-amino-2-methylpropionate transaminase / 5-aminovalerate transaminase: gabT.
- 2-Methylpropanoyl-CoA <=> [Dihydrolipoyllysine-residue (2-methylpropanoyl)transferase] S-(2-methylpropanoyl)dihydrolipoyllysine. 2-Methylpropanoyl-CoA + Enzyme N6-(dihydrolipoyl)lysine <=> CoA + [Dihydrolipoyllysine-residue (2-methylpropanoyl)transferase] S-(2-methylpropanoyl)dihydrolipoyllysine (R02662, EC 2.3.1.168). Catalysed by 2-oxoisovalerate dehydrogenase E2 component (dihydrolipoyl transacylase): KF947_00255.
- (9Z,12Z,15Z)-Octadecatrienoic acid <=> Phosphatidylcholine. Phosphatidylcholine + H2O <=> 1-Acyl-sn-glycero-3-phosphocholine + (9Z,12Z,15Z)-Octadecatrienoic acid (R07859, EC 3.1.1.4). Catalysed by phospholipase A1/A2: KF947_03460.
- (9Z,12Z,15Z)-Octadecatrienoic acid <=> Phosphatidylcholine. Phosphatidylcholine + H2O <=> 2-Acyl-sn-glycero-3-phosphocholine + (9Z,12Z,15Z)-Octadecatrienoic acid (R07860, EC 3.1.1.32). Catalysed by phospholipase A1/A2: KF947_03460.
- D-Phenylalanine <=> Phenylpyruvate. D-Phenylalanine + H2O + Quinone <=> Phenylpyruvate + Ammonia + Hydroquinone (R01374, EC 1.4.5.1). Catalysed by D-amino-acid dehydrogenase: KF947_08325.
- Phenylpyruvate <=> 2-Hydroxyphenylacetate. Phenylpyruvate + Oxygen <=> 2-Hydroxyphenylacetate + CO2 (R01372, EC 1.13.11.27). Catalysed by 4-hydroxyphenylpyruvate dioxygenase: hppD.
- 2-Phenylacetamide <=> Phenylacetic acid. 2-Phenylacetamide + H2O <=> Phenylacetic acid + Ammonia (R02540, EC 3.5.1.4). Catalysed by amidase: KF947_09060.
- Phenylacetic acid <=> Phenylacetaldehyde. Phenylacetaldehyde + NAD+ + H2O <=> Phenylacetic acid + NADH + H+ (R02536, EC 1.2.1.39). Catalysed by phenylacetaldehyde dehydrogenase: KF947_09105, KF947_09310.
- Benzene-1,2,4-triol <=> 2-Maleylacetate. Benzene-1,2,4-triol + Oxygen <=> 2-Maleylacetate (R03891, EC 1.13.11.37). Catalysed by hydroxyquinol 1,2-dioxygenase: KF947_00555.
- Benzene-1,2,4-triol <=> 3-Hydroxy-cis,cis-muconate. Benzene-1,2,4-triol + Oxygen <=> 3-Hydroxy-cis,cis-muconate (R04061, EC 1.13.11.37). Catalysed by hydroxyquinol 1,2-dioxygenase: KF947_00555.
- L-Phenylalanine <=> 2-Phenylacetamide. L-Phenylalanine + Oxygen <=> 2-Phenylacetamide + CO2 (R00698, EC 1.11.1.21). Catalysed by catalase-peroxidase: katG (KF947_08835).
- 4-Hydroxyphenylacetaldehyde <=> 4-Hydroxyphenylacetate. 4-Hydroxyphenylacetaldehyde + NAD+ + H2O <=> 4-Hydroxyphenylacetate + NADH + H+ (R02695, EC 1.2.1.39). Catalysed by phenylacetaldehyde dehydrogenase: KF947_09105, KF947_09310.
- Feruloyl-CoA <=> 4-Hydroxy-3-methoxyphenyl-beta-hydroxypropanoyl-CoA. Feruloyl-CoA + H2O <=> 4-Hydroxy-3-methoxyphenyl-beta-hydroxypropanoyl-CoA (R05772, EC 4.1.2.61). Catalysed by feruloyl-CoA hydratase/lyase: KF947_10705.
- 4-Hydroxy-3-methoxyphenyl-beta-hydroxypropanoyl-CoA <=> 4-Hydroxy-3-methoxy-benzaldehyde. 4-Hydroxy-3-methoxyphenyl-beta-hydroxypropanoyl-CoA <=> 4-Hydroxy-3-methoxy-benzaldehyde + Acetyl-CoA (R05773, EC 4.1.2.61). Catalysed by feruloyl-CoA hydratase/lyase: KF947_10705.
- Ferulate <=> Feruloyl-CoA. Ferulate + CoA + ATP <=> Feruloyl-CoA + Products of ATP breakdown (R05744, EC 6.2.1.34). Catalysed by trans-feruloyl-CoA synthase: KF947_10725.
- 4-Coumaryl alcohol <=> p-Hydroxyphenyl lignin (R04007, EC 1.11.1.21). Catalysed by catalase-peroxidase: katG.
- Coniferyl alcohol <=> Guaiacyl lignin (R02596, EC 1.11.1.21). Catalysed by catalase-peroxidase: katG.
- Sinapyl alcohol <=> Syringyl lignin (R03919, EC 1.11.1.21). Catalysed by catalase-peroxidase: katG.
- Itaconate <=> Itaconyl-CoA. ATP + Itaconate + CoA <=> ADP + Orthophosphate + Itaconyl-CoA (R02404, EC 6.2.1.5). Catalysed by succinyl-CoA synthetase alpha subunit: sucD; succinyl-CoA synthetase beta subunit: sucC.
- Glycerone phosphate <=> Methylglyoxal. Glycerone phosphate <=> Methylglyoxal + Orthophosphate (R01016, EC 4.2.3.3). Catalysed by methylglyoxal synthase: KF947_02595.
- 2-Deoxy-5-keto-D-gluconic acid 6-phosphate <=> 2-Deoxy-5-keto-D-gluconic acid. 2-Deoxy-5-keto-D-gluconic acid + ATP <=> 2-Deoxy-5-keto-D-gluconic acid 6-phosphate + ADP (R05661, EC 2.7.1.92). Catalysed by 5-dehydro-2-deoxygluconokinase: iolC (KF947_08655).
- D-Fructose 6-phosphate <=> D-Fructose 1,6-bisphosphate. Diphosphate + D-Fructose 6-phosphate <=> Orthophosphate + D-Fructose 1,6-bisphosphate (R00764, EC 2.7.1.90). Catalysed by ATP-dependent phosphofructokinase / diphosphate-dependent phosphofructokinase: KF947_01675.
- D-Ribulose 5-phosphate <=> D-Ribulose. ATP + D-Ribulose <=> ADP + D-Ribulose 5-phosphate (R01526, EC 2.7.1.16). Catalysed by ribulokinase: KF947_09555.
- D-Ribulose <=> Ribitol. Ribitol + NAD+ <=> D-Ribulose + NADH + H+ (R01895, EC 1.1.1.56). Catalysed by ribitol 2-dehydrogenase: KF947_09535.
- GTP <=> GMP. GTP + H2O <=> GMP + Diphosphate (R00426, EC 3.6.1.9). Catalysed by nucleoside triphosphate diphosphatase: mazG.
- GTP <=> Guanosine 3'-diphosphate 5'-triphosphate. ATP + GTP <=> AMP + Guanosine 3'-diphosphate 5'-triphosphate (R00429, EC 2.7.6.5). Catalysed by GTP pyrophosphokinase: relA (KF947_20510); GTP diphosphokinase / guanosine-3',5'-bis(diphosphate) 3'-diphosphatase: KF947_11200.
- Guanosine 3'-diphosphate 5'-triphosphate <=> Guanosine 3',5'-bis(diphosphate). Guanosine 3'-diphosphate 5'-triphosphate + H2O <=> Guanosine 3',5'-bis(diphosphate) + Orthophosphate (R03409, EC 3.6.1.11, 3.6.1.40). Catalysed by exopolyphosphatase / guanosine-5'-triphosphate,3'-diphosphate pyrophosphatase: ppx (KF947_14385).
- Guanosine 3',5'-bis(diphosphate) <=> GDP. Guanosine 3',5'-bis(diphosphate) + H2O <=> GDP + Diphosphate (R00336, EC 3.1.7.2). Catalysed by GTP diphosphokinase / guanosine-3',5'-bis(diphosphate) 3'-diphosphatase: KF947_11200.
- GDP <=> GTP. GTP + Pyruvate <=> GDP + Phosphoenolpyruvate (R00430, EC 2.7.1.40). Catalysed by pyruvate kinase: pyk.
- Guanine <=> GMP. GMP + Diphosphate <=> Guanine + 5-Phospho-alpha-D-ribose 1-diphosphate (R01229, EC 2.4.2.22, 2.4.2.8). Catalysed by hypoxanthine phosphoribosyltransferase: KF947_21865; xanthine phosphoribosyltransferase: gpt (KF947_21795).
- Xanthine <=> Xanthosine 5'-phosphate. Xanthosine 5'-phosphate + Diphosphate <=> Xanthine + 5-Phospho-alpha-D-ribose 1-diphosphate (R02142, EC 2.4.2.22, 2.4.2.8). Catalysed by hypoxanthine phosphoribosyltransferase: KF947_21865; xanthine phosphoribosyltransferase: gpt.
- Xanthosine 5'-phosphate <=> Xanthosine. Xanthosine 5'-phosphate + H2O <=> Xanthosine + Orthophosphate (R02719, EC 3.1.3.5). Catalysed by 5'/3'-nucleotidase: surE.
- Xanthosine <=> Xanthine. Xanthosine + Orthophosphate <=> Xanthine + alpha-D-Ribose 1-phosphate (R02297, EC 2.4.2.1). Catalysed by purine-nucleoside phosphorylase: deoD.
- dGTP <=> dGMP. dGTP + H2O <=> dGMP + Diphosphate (R01855, EC 3.6.1.-). Catalysed by XTP/dITP diphosphohydrolase: rdgB (KF947_11550).
- dGTP <=> Deoxyguanosine. dGTP + H2O <=> Deoxyguanosine + Triphosphate (R01856, EC 3.1.5.1). Catalysed by dGTPase: KF947_11805.
- Deoxyguanosine <=> dGMP. dGMP + H2O <=> Deoxyguanosine + Orthophosphate (R01968, EC 3.1.3.5). Catalysed by 5'/3'-nucleotidase: surE.
- Deoxyguanosine <=> Guanine. Deoxyguanosine + Orthophosphate <=> Guanine + 2-Deoxy-D-ribose 1-phosphate (R01969, EC 2.4.2.1). Catalysed by purine-nucleoside phosphorylase: deoD.
- GTP <=> dGTP. GTP + Formate <=> dGTP + CO2 + H2O (R11633, EC 1.1.98.6). Catalysed by ribonucleoside-triphosphate reductase (formate): KF947_01260.
- Dihydrofolate <=> Folate. Dihydrofolate + NAD+ <=> Folate + NADH + H+ (R02235, EC 1.5.1.3). Catalysed by dihydrofolate reductase: KF947_19100.
- Folate <=> Tetrahydrofolate. Tetrahydrofolate + 2 NAD+ <=> Folate + 2 NADH + 2 H+ (R00937, EC 1.5.1.3). Catalysed by dihydrofolate reductase: KF947_19100.
- Tetrahydrofolate <=> 10-Formyltetrahydrofolate. 10-Formyltetrahydrofolate + H2O <=> Formate + Tetrahydrofolate (R00944, EC 3.5.1.10). Catalysed by formyltetrahydrofolate deformylase: purU (KF947_08915), purU (KF947_21835).
- Folinic acid <=> 5,10-Methenyltetrahydrofolate. ATP + Folinic acid + H+ <=> ADP + Orthophosphate + 5,10-Methenyltetrahydrofolate (R02301, EC 6.3.3.2). Catalysed by 5-formyltetrahydrofolate cyclo-ligase: KF947_11700.
- Tetrahydrofolate <=> 10-Formyltetrahydrofolate. L-Methionyl-tRNA + 10-Formyltetrahydrofolate <=> Tetrahydrofolate + N-Formylmethionyl-tRNA (R03940, EC 2.1.2.9). Catalysed by methionyl-tRNA formyltransferase: fmt (KF947_14835).
- Tetrahydrofolate <=> 5,10-Methenyltetrahydrofolate. 5'-Phosphoribosylglycinamide + 5,10-Methenyltetrahydrofolate + H2O <=> 5'-Phosphoribosyl-N-formylglycinamide + Tetrahydrofolate (R04326, EC 2.1.2.2). Catalysed by phosphoribosylglycinamide formyltransferase 1: purN.
- Folate <=> Tetrahydrofolate. Tetrahydrofolate + 2 NADP+ <=> Folate + 2 NADPH + 2 H+ (R00940, EC 1.5.1.3). Catalysed by dihydrofolate reductase: KF947_19100.
- Dihydrofolate <=> Folate. Dihydrofolate + NADP+ <=> Folate + NADPH + H+ (R02236, EC 1.5.1.3). Catalysed by dihydrofolate reductase: KF947_19100.
- L-Methionine <=> Methanethiol. O-Acetyl-L-homoserine + Methanethiol <=> L-Methionine + Acetate (R00651, EC 2.5.1.49). Catalysed by O-acetylhomoserine (thiol)-lyase: KF947_08870.
- Thiosulfate <=> Sulfite. Thiosulfate + Cyanide ion <=> Sulfite + Thiocyanate (R01931, EC 2.8.1.1). Catalysed by thiosulfate/3-mercaptopyruvate sulfurtransferase: KF947_05635, KF947_17160, KF947_19685.
- P1,P4-Bis(5'-adenosyl)tetraphosphate <=> ADP. P1,P4-Bis(5'-adenosyl)tetraphosphate + H2O <=> 2 ADP (R00125, EC 3.6.1.41). Catalysed by bis(5'-nucleosyl)-tetraphosphatase (symmetrical): KF947_05405.
- AMP <=> Adenine. AMP + H2O <=> Adenine + D-Ribose 5-phosphate (R00182, EC 3.2.2.4). Catalysed by pyrimidine/purine-5'-nucleotide nucleosidase: KF947_01145.
- Adenosine <=> Adenine. Adenosine + Orthophosphate <=> Adenine + alpha-D-Ribose 1-phosphate (R01561, EC 2.4.2.1). Catalysed by purine-nucleoside phosphorylase: deoD; purine-nucleoside/S-methyl-5'-thioadenosine phosphorylase / adenosine deaminase: pgeF.
- AMP <=> Adenine. AMP + Diphosphate <=> Adenine + 5-Phospho-alpha-D-ribose 1-diphosphate (R00190, EC 2.4.2.7). Catalysed by adenine phosphoribosyltransferase: KF947_21790.
- ATP <=> AMP. ATP + H2O <=> AMP + Diphosphate (R00087, EC 3.6.1.9). Catalysed by nucleoside triphosphate diphosphatase: mazG.
- 3',5'-Cyclic AMP <=> AMP. 3',5'-Cyclic AMP + H2O <=> AMP (R00191, EC 3.1.4.53). Catalysed by 3',5'-cyclic-AMP phosphodiesterase: KF947_02030, KF947_14020, KF947_19495.
- dATP <=> dADP. dATP + Pyruvate <=> dADP + Phosphoenolpyruvate (R01138, EC 2.7.1.40). Catalysed by pyruvate kinase: pyk.
- dADP <=> dAMP. ATP + dAMP <=> ADP + dADP (R01547, EC 2.7.4.3). Catalysed by adenylate kinase: adk.
- dAMP <=> Deoxyadenosine. dAMP + H2O <=> Deoxyadenosine + Orthophosphate (R02088, EC 3.1.3.5). Catalysed by 5'/3'-nucleotidase: surE.
- Deoxyadenosine <=> Adenine. Deoxyadenosine + Orthophosphate <=> Adenine + 2-Deoxy-D-ribose 1-phosphate (R02557, EC 2.4.2.1). Catalysed by purine-nucleoside phosphorylase: deoD.
- ATP <=> dATP. ATP + Formate <=> dATP + CO2 + H2O (R11634, EC 1.1.98.6). Catalysed by ribonucleoside-triphosphate reductase (formate): KF947_01260.
- L-Methionine <=> L-Methionine S-oxide. L-Methionine + Thioredoxin disulfide + H2O <=> L-Methionine S-oxide + Thioredoxin (R02025, EC 1.8.4.14). Catalysed by L-methionine (R)-S-oxide reductase: KF947_21760.
- Cob(I)yrinate a,c diamide <=> Adenosyl cobyrinate a,c diamide. Cob(I)yrinate a,c diamide + ATP <=> Adenosyl cobyrinate a,c diamide + Triphosphate (R05220, EC 2.5.1.17). Catalysed by cob(I)alamin adenosyltransferase: cobO.
- 1-(5'-Phosphoribosyl)-5-amino-4-imidazolecarboxamide <=> 5-Amino-4-imidazolecarboxyamide. 1-(5'-Phosphoribosyl)-5-amino-4-imidazolecarboxamide + Diphosphate <=> 5-Amino-4-imidazolecarboxyamide + 5-Phospho-alpha-D-ribose 1-diphosphate (R04378, EC 2.4.2.7). Catalysed by adenine phosphoribosyltransferase: KF947_21790.
- Hypoxanthine <=> Adenine. Adenine + H2O <=> Hypoxanthine + Ammonia (R01244, EC 3.5.4.2). Catalysed by adenine deaminase: KF947_22005.
- Hypoxanthine <=> Deoxyinosine. Deoxyinosine + Orthophosphate <=> Hypoxanthine + 2-Deoxy-D-ribose 1-phosphate (R02748, EC 2.4.2.1). Catalysed by purine-nucleoside phosphorylase: deoD.
- IMP <=> Hypoxanthine. IMP + Diphosphate <=> Hypoxanthine + 5-Phospho-alpha-D-ribose 1-diphosphate (R01132, EC 2.4.2.8). Catalysed by hypoxanthine phosphoribosyltransferase: KF947_21865.
- Dimethylallyl diphosphate <=> tRNA containing 6-isopentenyladenosine. Dimethylallyl diphosphate + tRNA adenine <=> Diphosphate + tRNA containing 6-isopentenyladenosine (R01122, EC 2.5.1.75). Catalysed by tRNA dimethylallyltransferase: miaA (KF947_19725).
- 3-Methyl-2-oxobutanoic acid <=> L-Valine. L-Valine + Pyruvate <=> 3-Methyl-2-oxobutanoic acid + L-Alanine (R01215, EC 2.6.1.66). Catalysed by alanine-synthesizing transaminase: KF947_18340.
- 3-Methyl-2-oxobutanoic acid <=> [Dihydrolipoyllysine-residue (2-methylpropanoyl)transferase] S-(2-methylpropanoyl)dihydrolipoyllysine. 3-Methyl-2-oxobutanoic acid + Enzyme N6-(lipoyl)lysine <=> [Dihydrolipoyllysine-residue (2-methylpropanoyl)transferase] S-(2-methylpropanoyl)dihydrolipoyllysine + CO2 (R01701, EC 1.2.4.4). Catalysed by 2-oxoisovalerate dehydrogenase E1 component subunit alpha: KF947_00245; 2-oxoisovalerate dehydrogenase E1 component subunit beta: KF947_00250.
- 2-Oxobutanoate <=> 2-(alpha-Hydroxypropyl)thiamine diphosphate. 2-Oxobutanoate + Thiamin diphosphate <=> 2-(alpha-Hydroxypropyl)thiamine diphosphate + CO2 (R10996, EC 1.2.4.4). Catalysed by 2-oxoisovalerate dehydrogenase E1 component subunit alpha: KF947_00245; 2-oxoisovalerate dehydrogenase E1 component subunit beta: KF947_00250.
- 2-(alpha-Hydroxypropyl)thiamine diphosphate <=> Enzyme N6-(S-propyldihydrolipoyl)lysine. 2-(alpha-Hydroxypropyl)thiamine diphosphate + Enzyme N6-(lipoyl)lysine <=> Enzyme N6-(S-propyldihydrolipoyl)lysine + Thiamin diphosphate (R10997, EC 1.2.4.4). Catalysed by 2-oxoisovalerate dehydrogenase E1 component subunit alpha: KF947_00245; 2-oxoisovalerate dehydrogenase E1 component subunit beta: KF947_00250.
- (S)-3-Methyl-2-oxopentanoic acid <=> [Dihydrolipoyllysine-residue (2-methylpropanoyl)transferase] S-(2-methylbutanoyl)dihydrolipoyllysine. (S)-3-Methyl-2-oxopentanoic acid + Enzyme N6-(lipoyl)lysine <=> [Dihydrolipoyllysine-residue (2-methylpropanoyl)transferase] S-(2-methylbutanoyl)dihydrolipoyllysine + CO2 (R04225, EC 1.2.4.4). Catalysed by 2-oxoisovalerate dehydrogenase E1 component subunit alpha: KF947_00245; 2-oxoisovalerate dehydrogenase E1 component subunit beta: KF947_00250.
- (S)-2-Methylbutanoyl-CoA <=> [Dihydrolipoyllysine-residue (2-methylpropanoyl)transferase] S-(2-methylbutanoyl)dihydrolipoyllysine. (S)-2-Methylbutanoyl-CoA + Enzyme N6-(dihydrolipoyl)lysine <=> CoA + [Dihydrolipoyllysine-residue (2-methylpropanoyl)transferase] S-(2-methylbutanoyl)dihydrolipoyllysine (R03174, EC 2.3.1.168). Catalysed by 2-oxoisovalerate dehydrogenase E2 component (dihydrolipoyl transacylase): KF947_00255.
- D-Fructose <=> D-Fructose 6-phosphate. ATP + D-Fructose <=> ADP + D-Fructose 6-phosphate (R00760, EC 2.7.1.4). Catalysed by fructokinase: KF947_02430.
- D-Fructose 1-phosphate <=> Glycerone phosphate. D-Fructose 1-phosphate <=> Glycerone phosphate + D-Glyceraldehyde (R02568, EC 4.1.2.13). Catalysed by fructose-bisphosphate aldolase, class II: fba; fructose-bisphosphate aldolase, class I: KF947_08060.
- D-Fructose 1-phosphate <=> D-Fructose 1,6-bisphosphate. ATP + D-Fructose 1-phosphate <=> ADP + D-Fructose 1,6-bisphosphate (R13203, EC 2.7.1.56). Catalysed by 1-phosphofructokinase: pfkB (KF947_02610).
- D-Fructose <=> D-Fructose 1-phosphate. Protein N(pi)-phospho-L-histidine + D-Fructose <=> Protein histidine + D-Fructose 1-phosphate (R03232, EC 2.7.1.202). Catalysed by fructose PTS system EIIBC or EIIC component: KF947_02615.
- alpha-D-Glucose <=> beta-D-Glucose (R01602, EC 5.1.3.3). Catalysed by aldose 1-epimerase: KF947_07425.
- beta-D-Glucose <=> beta-D-Glucose 6-phosphate. ATP + beta-D-Glucose <=> ADP + beta-D-Glucose 6-phosphate (R01600, EC 2.7.1.2). Catalysed by glucokinase: glk.
- CTP <=> CMP. CTP + H2O <=> CMP + Diphosphate (R00515, EC 3.6.1.9, 3.6.1.-). Catalysed by nucleoside triphosphate diphosphatase: mazG; nucleoside triphosphate pyrophosphatase: maf (KF947_19850).
- CMP <=> Cytosine. CMP + H2O <=> Cytosine + D-Ribose 5-phosphate (R00510, EC 3.2.2.10). Catalysed by pyrimidine/purine-5'-nucleotide nucleosidase: KF947_01145.
- CMP <=> Cytidine. CMP + H2O <=> Cytidine + Orthophosphate (R00511, EC 3.1.3.5). Catalysed by 5'/3'-nucleotidase: surE.
- Cytidine <=> Uridine. Cytidine + H2O <=> Uridine + Ammonia (R01878, EC 3.5.4.5). Catalysed by cytidine deaminase: cdd (KF947_17050).
- Uracil <=> Cytosine. Cytosine + H2O <=> Uracil + Ammonia (R00974, EC 3.5.4.1). Catalysed by cytosine/creatinine deaminase: codA (KF947_07990).
- CDP <=> CMP. ATP + CMP <=> ADP + CDP (R00512, EC 2.7.4.25). Catalysed by CMP/dCMP kinase: cmk (KF947_01545).
- dCTP <=> dUTP. dCTP + H2O <=> dUTP + Ammonia (R02325, EC 3.5.4.13). Catalysed by dCTP deaminase: KF947_21710.
- dUDP <=> dUMP. ATP + dUMP <=> ADP + dUDP (R02098, EC 2.7.4.9). Catalysed by dTMP kinase: KF947_20290.
- dUTP <=> UTP. UTP + Formate <=> dUTP + CO2 + H2O (R11635, EC 1.1.98.6). Catalysed by ribonucleoside-triphosphate reductase (formate): KF947_01260.
- CTP <=> dCTP. CTP + Formate <=> dCTP + CO2 + H2O (R11636, EC 1.1.98.6). Catalysed by ribonucleoside-triphosphate reductase (formate): KF947_01260.
- Glutaconyl-1-CoA <=> Crotonoyl-CoA. Glutaconyl-1-CoA <=> Crotonoyl-CoA + CO2 (R03028, EC 1.3.8.6, 7.2.4.5). Catalysed by carboxybiotin decarboxylase: KF947_15360.
- L-Serine <=> D-Serine (R00589, EC 5.1.1.10). Catalysed by amino-acid racemase: KF947_17485.
- L-Serine <=> Dehydroalanine. L-Serine <=> Dehydroalanine + H2O (R00590, EC 4.3.1.17). Catalysed by L-serine dehydratase: KF947_05355, KF947_08910.
- L-Serine <=> 5,10-Methylenetetrahydromethanopterin. L-Serine + 5,6,7,8-Tetrahydromethanopterin <=> 5,10-Methylenetetrahydromethanopterin + Glycine + H2O (R09099, EC 2.1.2.1). Catalysed by glycine hydroxymethyltransferase: KF947_08940, KF947_18565.
- N-Acetyl-D-glucosamine <=> N-Acetyl-alpha-D-glucosamine 1-phosphate. N-Acetyl-D-glucosamine + ATP <=> N-Acetyl-alpha-D-glucosamine 1-phosphate + ADP (R08968, EC 2.7.1.162, 2.7.1.-). Catalysed by N-acetylmuramate 1-kinase: KF947_05445.
- Chitobiose <=> N-Acetyl-D-glucosamine. Chitobiose + H2O <=> 2 N-Acetyl-D-glucosamine (R00022, EC 3.2.1.52). Catalysed by beta-N-acetylhexosaminidase: nagZ (KF947_21860).
- Uroporphyrinogen I <=> Coproporphyrinogen I. Uroporphyrinogen I <=> Coproporphyrinogen I + 4 CO2 (R04972, EC 4.1.1.37). Catalysed by uroporphyrinogen decarboxylase: hemE.
- Protoporphyrin <=> Magnesium protoporphyrin. ATP + Protoporphyrin + Magnesium cation + H2O <=> ADP + Orthophosphate + Magnesium protoporphyrin + 2 H+ (R03877, EC 6.6.1.1). Catalysed by magnesium chelatase subunit D: KF947_02315.
- Heme <=> Heme O. Heme + H2O + trans,trans-Farnesyl diphosphate <=> Heme O + Diphosphate (R07411, EC 2.5.1.141). Catalysed by heme o synthase: KF947_00110, cyoE (KF947_17110).
- Heme O <=> Heme A. Heme O + H2O + 2 Acceptor <=> Heme A + 2 Reduced acceptor (R07412, EC 1.17.99.9). Catalysed by heme a synthase: KF947_00105.
- Hydroxyproline <=> L-1-Pyrroline-3-hydroxy-5-carboxylate. Hydroxyproline + NAD+ <=> L-1-Pyrroline-3-hydroxy-5-carboxylate + NADH + H+ (R03291, EC 1.5.1.2). Catalysed by pyrroline-5-carboxylate reductase: KF947_13440.
- Hydroxyproline <=> L-1-Pyrroline-3-hydroxy-5-carboxylate. Hydroxyproline + NADP+ <=> L-1-Pyrroline-3-hydroxy-5-carboxylate + NADPH + H+ (R03293, EC 1.5.1.2). Catalysed by pyrroline-5-carboxylate reductase: KF947_13440.
- alpha-D-Ribose 1-phosphate <=> D-Ribose 5-phosphate (R01057, EC 5.4.2.2, 5.4.2.7). Catalysed by phosphoglucomutase: pgm; phosphopentomutase: KF947_17060; phosphomannomutase / phosphoglucomutase: KF947_14195.
- UMP <=> UTP. UTP + H2O <=> UMP + Diphosphate (R00662, EC 3.6.1.9, 3.6.1.-). Catalysed by nucleoside triphosphate diphosphatase: mazG; nucleoside triphosphate pyrophosphatase: maf.
- UMP <=> Uridine. UMP + H2O <=> Uridine + Orthophosphate (R00963, EC 3.1.3.5). Catalysed by 5'/3'-nucleotidase: surE.
- UMP <=> Uracil. UMP + Diphosphate <=> Uracil + 5-Phospho-alpha-D-ribose 1-diphosphate (R00966, EC 2.4.2.9). Catalysed by uracil phosphoribosyltransferase: upp (KF947_21805).
- UMP <=> Uracil. UMP + H2O <=> Uracil + D-Ribose 5-phosphate (R12955, EC 3.2.2.10). Catalysed by pyrimidine/purine-5'-nucleotide nucleosidase: KF947_01145.
- Riboflavin <=> FMN. FMN + H2O <=> Riboflavin + Orthophosphate (R00548, EC 3.1.3.102). Catalysed by FMN hydrolase / 5-amino-6-(5-phospho-D-ribitylamino)uracil phosphatase: KF947_10465.
- Thiamin diphosphate <=> Thiamin monophosphate. Thiamin diphosphate + H2O <=> Thiamin monophosphate + Orthophosphate (R00615, EC 3.6.1.-). Catalysed by ribosome biogenesis GTPase / thiamine phosphate phosphatase: rsgA.
- Thiamin diphosphate <=> Thiamin triphosphate. Thiamin diphosphate + ADP <=> Thiamin triphosphate + AMP (R11319, EC 2.7.4.3). Catalysed by adenylate kinase: adk.
- Inositol 1-phosphate <=> myo-Inositol. Inositol 1-phosphate + H2O <=> myo-Inositol + Orthophosphate (R01185, EC 3.1.3.25). Catalysed by myo-inositol-1(or 4)-monophosphatase: KF947_01480, KF947_14955, KF947_16315.
- myo-Inositol <=> 2,4,6/3,5-Pentahydroxycyclohexanone. myo-Inositol + NAD+ <=> 2,4,6/3,5-Pentahydroxycyclohexanone + NADH + H+ (R01183, EC 1.1.1.18). Catalysed by myo-inositol 2-dehydrogenase / D-chiro-inositol 1-dehydrogenase: iolG (KF947_08685).
- 2,4,6/3,5-Pentahydroxycyclohexanone <=> 3D-3,5/4-Trihydroxycyclohexane-1,2-dione. 2,4,6/3,5-Pentahydroxycyclohexanone <=> 3D-3,5/4-Trihydroxycyclohexane-1,2-dione + H2O (R02782, EC 4.2.1.44). Catalysed by inosose dehydratase: iolE (KF947_08645).
- 3D-3,5/4-Trihydroxycyclohexane-1,2-dione <=> 5-Deoxy-D-glucuronate. 3D-3,5/4-Trihydroxycyclohexane-1,2-dione + H2O <=> 5-Deoxy-D-glucuronate (R08603, EC 3.7.1.22). Catalysed by 3D-(3,5/4)-trihydroxycyclohexane-1,2-dione acylhydrolase (decyclizing): iolD (KF947_08650).
- 5-Deoxy-D-glucuronate <=> 2-Deoxy-5-keto-D-gluconic acid (R08503, EC 5.3.1.30). Catalysed by 5-deoxy-glucuronate isomerase: iolB (KF947_08690).
- Menaquinone <=> Menaquinol. Menaquinone + H+ + NADH <=> Menaquinol + NAD+ (R02964, EC 1.6.5.2). Catalysed by NAD(P)H dehydrogenase (quinone): KF947_04670; NAD(P)H dehydrogenase (quinone): wrbA (KF947_00715), wrbA (KF947_03935).
- 4-Hydroxybenzoate <=> 3,4-Dihydroxybenzoate. 4-Hydroxybenzoate + Oxygen + NADPH + H+ <=> 3,4-Dihydroxybenzoate + NADP+ + H2O (R01298, EC 1.14.13.2). Catalysed by p-hydroxybenzoate 3-monooxygenase: pobA (KF947_10655).
- 2-Polyprenyl-6-methoxyphenol <=> 2-Polyprenyl-6-methoxy-1,4-benzoquinone. 2-Polyprenyl-6-methoxyphenol + Oxygen <=> 2-Polyprenyl-6-methoxy-1,4-benzoquinone + H2O (R08773, EC 1.14.13.-). Catalysed by 2-octaprenyl-6-methoxyphenol hydroxylase: ubiH.
- 2-Polyprenyl-6-methoxy-1,4-benzoquinone <=> 2-Polyprenyl-3-methyl-6-methoxy-1,4-benzoquinone. 2-Polyprenyl-6-methoxy-1,4-benzoquinone + S-Adenosyl-L-methionine <=> 2-Polyprenyl-3-methyl-6-methoxy-1,4-benzoquinone + S-Adenosyl-L-homocysteine (R08774). Catalysed by demethylmenaquinone methyltransferase / 2-methoxy-6-polyprenyl-1,4-benzoquinol methylase: ubiE.
- 2-Polyprenyl-3-methyl-6-methoxy-1,4-benzoquinone <=> 2-Polyprenyl-3-methyl-5-hydroxy-6-methoxy-1,4-benzoquinone. 2-Polyprenyl-3-methyl-6-methoxy-1,4-benzoquinone + Reduced acceptor + Oxygen <=> 2-Polyprenyl-3-methyl-5-hydroxy-6-methoxy-1,4-benzoquinone + Acceptor + H2O (R08775, EC 1.14.13.-). Catalysed by 3-demethoxyubiquinol 3-hydroxylase: KF947_15150; 3-demethoxyubiquinol 3-hydroxylase: coq7.
- Links Ubiquinol and Ubiquinone. 2 Ubiquinol + Oxygen + 4 H+ <=> 2 Ubiquinone + 2 H2O + 4 H+ (R11325, EC 7.1.1.7). Catalysed by cytochrome bd ubiquinol oxidase subunit I: KF947_06835, KF947_21985; cytochrome bd ubiquinol oxidase subunit II: cydB (KF947_06830), cydB (KF947_21990).
